Pathway: Bacterial secretion system - Pandoraea sp. XJJ-1
KEGG pathway panx03070
Organism: Pandoraea sp. XJJ-1 (Prokaryotes > Bacteria > Betaproteobacteria > Pandoraea)
The steps and any description are KEGG's general ones. This genome's genes are matched to them by orthology.
Only part of this genome's gene assignments is listed here.
Class: Environmental Information Processing > Membrane transport

[Genes]
secA (OYT13_22125): preprotein translocase subunit SecA [K03070; EC 7.4.2.8]
secB (OYT13_02300): preprotein translocase subunit SecB [K03071]
secE (OYT13_23345): preprotein translocase subunit SecE [K03073]
secF (OYT13_04140): preprotein translocase subunit SecF [K03074]
secG (OYT13_08460): preprotein translocase subunit SecG [K03075]
secY (OYT13_23105): preprotein translocase subunit SecY [K03076]
ffh (OYT13_22020): signal recognition particle subunit SRP54 [K03106; EC 3.6.5.4]
ftsY (OYT13_02485): fused signal recognition particle receptor [K03110]
tatA (OYT13_22790): sec-independent protein translocase protein TatA [K03116]
tatB (OYT13_22785): sec-independent protein translocase protein TatB [K03117]
tatC (OYT13_22780): sec-independent protein translocase protein TatC [K03118]
yajC (OYT13_04150): preprotein translocase subunit YajC [K03210]
yidC (OYT13_24835): YidC/Oxa1 family membrane protein insertase [K03217]
sctF (OYT13_04010): type III secretion protein F [K03221]
sctJ (OYT13_04025): type III secretion protein J [K03222]
sctR (OYT13_04105): type III secretion protein R [K03226]
sctS (OYT13_04110): type III secretion protein S [K03227]
sctT (OYT13_04115): type III secretion protein T [K03228]
sctV (OYT13_04080): type III secretion protein V [K03230]
OYT13_05460: TolC family protein [K12340]
